Pathway: Biosynthesis of secondary metabolites - Mesoplasma coleopterae
KEGG pathway mcol01110
Organism: Mesoplasma coleopterae (Prokaryotes > Bacteria > Mycoplasmatota > Mesoplasma)
The steps and any description are KEGG's general ones. This genome's genes are matched to them by orthology.
Only part of this genome's gene assignments is listed here.
Class: Pathway map

Reactions:
Glycine <=> L-Serine. 5,10-Methylenetetrahydrofolate + Glycine + H2O <=> Tetrahydrofolate + L-Serine (R00945, EC 2.1.2.1). Catalysed by glycine hydroxymethyltransferase: glyA (MCOLE_v1c01200).
Glycine <=> Ammonia. Glycine + Tetrahydrofolate + NAD+ <=> 5,10-Methylenetetrahydrofolate + Ammonia + CO2 + NADH + H+ (R01221, EC 1.4.1.27). Catalysed by dihydrolipoyl dehydrogenase: pdhD (MCOLE_v1c00530).
5-Amino-6-(5'-phospho-D-ribitylamino)uracil <=> 5-Amino-6-(1-D-ribitylamino)uracil. 5-Amino-6-(5'-phospho-D-ribitylamino)uracil + H2O <=> 5-Amino-6-(1-D-ribitylamino)uracil + Orthophosphate (R07280, EC 3.1.3.104). Catalysed by 5-amino-6-(5-phospho-D-ribitylamino)uracil phosphatase: yitU (MCOLE_v1c06370).
Riboflavin <=> FMN. ATP + Riboflavin <=> ADP + FMN (R00549, EC 2.7.1.26). Catalysed by riboflavin kinase / FMN adenylyltransferase: ribC (MCOLE_v1c03010), ribC_ribF (MCOLE_v1c03480).
FMN <=> FAD. ATP + FMN <=> Diphosphate + FAD (R00161, EC 2.7.7.2). Catalysed by riboflavin kinase / FMN adenylyltransferase: ribC, ribC_ribF.
L-Methionine <=> S-Adenosyl-L-methionine. Orthophosphate + Diphosphate + S-Adenosyl-L-methionine <=> ATP + L-Methionine + H2O (R00177, EC 2.5.1.6). Catalysed by S-adenosylmethionine synthetase: metK (MCOLE_v1c02570).
Pyruvate <=> Phosphoenolpyruvate. ATP + Pyruvate <=> ADP + Phosphoenolpyruvate (R00200, EC 2.7.1.40). Catalysed by pyruvate kinase: pyk (MCOLE_v1c01920).
Pyruvate <=> Acetyl-CoA. Pyruvate + CoA + NAD+ <=> Acetyl-CoA + CO2 + NADH + H+ (R00209, EC 1.2.1.104). Catalysed by pyruvate dehydrogenase E1 component subunit alpha: pdhA (MCOLE_v1c00500); pyruvate dehydrogenase E1 component subunit beta: pdhB (MCOLE_v1c00510); dihydrolipoyl dehydrogenase: pdhD; pyruvate dehydrogenase E2 component (dihydrolipoyllysine-residue acetyltransferase): pdhC (MCOLE_v1c00520).
2-Oxoglutarate <=> Succinyl-CoA. 2-Oxoglutarate + CoA + NAD+ <=> Succinyl-CoA + CO2 + NADH + H+ (R08549, EC 1.2.1.105). Catalysed by dihydrolipoyl dehydrogenase: pdhD.
3-Phospho-D-glycerate <=> 3-Phospho-D-glyceroyl phosphate. ATP + 3-Phospho-D-glycerate <=> ADP + 3-Phospho-D-glyceroyl phosphate (R01512, EC 2.7.2.3). Catalysed by phosphoglycerate kinase: pgk (MCOLE_v1c06030).
2-Phospho-D-glycerate <=> Phosphoenolpyruvate. 2-Phospho-D-glycerate <=> Phosphoenolpyruvate + H2O (R00658, EC 4.2.1.11). Catalysed by enolase 1/2/3: eno (MCOLE_v1c04870).
2-Phospho-D-glycerate <=> 3-Phospho-D-glycerate (R01518, EC 5.4.2.12). Catalysed by 2,3-bisphosphoglycerate-independent phosphoglycerate mutase: gpm (MCOLE_v1c05240).
L-Proline <=> (S)-1-Pyrroline-5-carboxylate. L-Proline + NAD+ <=> (S)-1-Pyrroline-5-carboxylate + NADH + H+ (R01248, EC 1.5.1.2). Catalysed by pyrroline-5-carboxylate reductase: proC (MCOLE_v1c00560).
L-Proline <=> (S)-1-Pyrroline-5-carboxylate. L-Proline + NADP+ <=> (S)-1-Pyrroline-5-carboxylate + NADPH + H+ (R01251, EC 1.5.1.2). Catalysed by pyrroline-5-carboxylate reductase: proC.
Phosphatidate <=> CDP-diacylglycerol. CTP + Phosphatidate <=> Diphosphate + CDP-diacylglycerol (R01799, EC 2.7.7.41). Catalysed by phosphatidate cytidylyltransferase: cdsA (MCOLE_v1c03040).
Phosphatidate <=> 1-Acyl-sn-glycerol 3-phosphate. Phosphatidate + CoA <=> 1-Acyl-sn-glycerol 3-phosphate + Acyl-CoA (R02241, EC 2.3.1.51). Catalysed by 1-acyl-sn-glycerol-3-phosphate acyltransferase: plsC (MCOLE_v1c03960).
sn-Glycerol 3-phosphate <=> Glycerone phosphate. sn-Glycerol 3-phosphate + NAD+ <=> Glycerone phosphate + NADH + H+ (R00842, EC 1.1.1.94). Catalysed by glycerol-3-phosphate dehydrogenase (NAD(P)+): gpsA (MCOLE_v1c02180).
sn-Glycerol 3-phosphate <=> Glycerone phosphate. sn-Glycerol 3-phosphate + NADP+ <=> Glycerone phosphate + NADPH + H+ (R00844, EC 1.1.1.94). Catalysed by glycerol-3-phosphate dehydrogenase (NAD(P)+): gpsA.
sn-Glycerol 3-phosphate <=> 1-Acyl-sn-glycerol 3-phosphate. Acyl phosphate + sn-Glycerol 3-phosphate <=> 1-Acyl-sn-glycerol 3-phosphate + Orthophosphate (R12241, EC 2.3.1.275). Catalysed by acyl phosphate:glycerol-3-phosphate acyltransferase: plsY (MCOLE_v1c03510).
D-Ribulose 5-phosphate <=> D-Xylulose 5-phosphate (R01529, EC 5.1.3.1). Catalysed by ribulose-phosphate 3-epimerase: rpe (MCOLE_v1c02400).
D-Fructose 6-phosphate <=> D-Fructose 1,6-bisphosphate. ATP + D-Fructose 6-phosphate <=> ADP + D-Fructose 1,6-bisphosphate (R00756, EC 2.7.1.11). Catalysed by 6-phosphofructokinase 1: pfkA (MCOLE_v1c01910).
D-Fructose 1,6-bisphosphate <=> Glycerone phosphate + D-Glyceraldehyde 3-phosphate (R01068, EC 4.1.2.13). Catalysed by fructose-bisphosphate aldolase, class II: fbaA (MCOLE_v1c06600).
D-Glyceraldehyde 3-phosphate <=> Glycerone phosphate (R01015, EC 5.3.1.1). Catalysed by triosephosphate isomerase (TIM): tpiA (MCOLE_v1c05260).
D-Glyceraldehyde 3-phosphate <=> 3-Phospho-D-glyceroyl phosphate. D-Glyceraldehyde 3-phosphate + Orthophosphate + NAD+ <=> 3-Phospho-D-glyceroyl phosphate + NADH + H+ (R01061, EC 1.2.1.12). Catalysed by glyceraldehyde 3-phosphate dehydrogenase (phosphorylating): gap (MCOLE_v1c06040).
D-Glyceraldehyde 3-phosphate + D-Fructose 6-phosphate <=> D-Erythrose 4-phosphate + D-Xylulose 5-phosphate. D-Fructose 6-phosphate + D-Glyceraldehyde 3-phosphate <=> D-Erythrose 4-phosphate + D-Xylulose 5-phosphate (R01067, EC 2.2.1.1). Catalysed by transketolase: tkt (MCOLE_v1c03600).
D-Glyceraldehyde 3-phosphate + Sedoheptulose 7-phosphate <=> D-Xylulose 5-phosphate + D-Ribose 5-phosphate. Sedoheptulose 7-phosphate + D-Glyceraldehyde 3-phosphate <=> D-Ribose 5-phosphate + D-Xylulose 5-phosphate (R01641, EC 2.2.1.1). Catalysed by transketolase: tkt.
D-Ribose 5-phosphate <=> 5-Phospho-alpha-D-ribose 1-diphosphate. ATP + D-Ribose 5-phosphate <=> AMP + 5-Phospho-alpha-D-ribose 1-diphosphate (R01049, EC 2.7.6.1). Catalysed by ribose-phosphate pyrophosphokinase: prsA (MCOLE_v1c00870).
D-Ribose 5-phosphate <=> D-Ribulose 5-phosphate (R01056, EC 5.3.1.6). Catalysed by ribose 5-phosphate isomerase B: rpiB (MCOLE_v1c01190).
2-Oxoadipate <=> Glutaryl-CoA. 2-Oxoadipate + CoA + NAD+ <=> Glutaryl-CoA + CO2 + NADH + H+ (R01933, EC 1.2.1.-). Catalysed by dihydrolipoyl dehydrogenase: pdhD.
D-Glucose 1-phosphate <=> alpha-D-Glucose 6-phosphate (R00959, EC 5.4.2.2). Catalysed by phosphoglucomutase: manB (MCOLE_v1c01330).
alpha-D-Glucose 6-phosphate <=> beta-D-Glucose 6-phosphate (R02739, EC 5.3.1.9). Catalysed by glucose-6-phosphate isomerase: pgi (MCOLE_v1c02740).
alpha-D-Glucose 6-phosphate <=> beta-D-Fructose 6-phosphate (R02740, EC 5.3.1.9). Catalysed by glucose-6-phosphate isomerase: pgi.
alpha-D-Glucose 6-phosphate <=> D-Fructose 6-phosphate (R13199, EC 5.3.1.9). Catalysed by glucose-6-phosphate isomerase: pgi.
D-Glucose 1-phosphate <=> D-Glucose 6-phosphate (R08639, EC 5.4.2.2). Catalysed by phosphoglucomutase: manB.
D-Glucose 6-phosphate <=> D-Glucose. ATP + D-Glucose <=> ADP + D-Glucose 6-phosphate (R00299, EC 2.7.1.2). Catalysed by glucokinase: glk (MCOLE_v1c05160).
D-Glucose 6-phosphate <=> D-Fructose 6-phosphate (R00771, EC 5.3.1.9). Catalysed by glucose-6-phosphate isomerase: pgi.
Aminofructose 6-phosphate <=> Iminoerythrose 4-phosphate. Aminofructose 6-phosphate + D-Ribose 5-phosphate <=> Iminoerythrose 4-phosphate + Sedoheptulose 7-phosphate (R06590, EC 2.2.1.1). Catalysed by transketolase: tkt.
AMP <=> ADP. ATP + AMP <=> 2 ADP (R00127, EC 2.7.4.3). Catalysed by adenylate kinase: adk (MCOLE_v1c01570).
IMP <=> Xanthosine 5'-phosphate. IMP + NAD+ + H2O <=> Xanthosine 5'-phosphate + NADH + H+ (R01130, EC 1.1.1.205). Catalysed by IMP dehydrogenase: guaB (MCOLE_v1c03550).
Xanthosine 5'-phosphate <=> Xanthine. Xanthosine 5'-phosphate + Diphosphate <=> Xanthine + 5-Phospho-alpha-D-ribose 1-diphosphate (R02142, EC 2.4.2.8). Catalysed by hypoxanthine phosphoribosyltransferase: hprT (MCOLE_v1c00440), hprT (MCOLE_v1c04830).
Xanthosine <=> Xanthine. Xanthosine + Orthophosphate <=> Xanthine + alpha-D-Ribose 1-phosphate (R02297, EC 2.4.2.1). Catalysed by purine-nucleoside phosphorylase: deoD (MCOLE_v1c06790).
(S)-Lactate <=> Pyruvate. (S)-Lactate + NAD+ <=> Pyruvate + NADH + H+ (R00703, EC 1.1.1.27). Catalysed by L-lactate dehydrogenase: ldh (MCOLE_v1c06220).
beta-D-Glucose <=> beta-D-Glucose 6-phosphate. ATP + beta-D-Glucose <=> ADP + beta-D-Glucose 6-phosphate (R01600, EC 2.7.1.2). Catalysed by glucokinase: glk.
Apo-[acyl-carrier protein] <=> Acyl-carrier protein. CoA + Apo-[acyl-carrier protein] <=> Adenosine 3',5'-bisphosphate + Acyl-carrier protein (R01625, EC 2.7.8.7). Catalysed by holo-[acyl-carrier protein] synthase: acpS (MCOLE_v1c03980).
alpha-D-Glucose <=> alpha-D-Glucose 6-phosphate. ATP + alpha-D-Glucose <=> ADP + alpha-D-Glucose 6-phosphate (R01786, EC 2.7.1.2). Catalysed by glucokinase: glk.
1-(5'-Phosphoribosyl)-5-amino-4-(N-succinocarboxamide)-imidazole <=> 1-(5'-Phosphoribosyl)-5-amino-4-imidazolecarboxamide. 1-(5'-Phosphoribosyl)-5-amino-4-(N-succinocarboxamide)-imidazole <=> Fumarate + 1-(5'-Phosphoribosyl)-5-amino-4-imidazolecarboxamide (R04559, EC 4.3.2.2). Catalysed by adenylosuccinate lyase: purB (MCOLE_v1c00860).
Links Sinigrin and Sinigrin-6-phosphate. Sinigrin + Protein N(pi)-phospho-L-histidine <=> Sinigrin-6-phosphate + Protein histidine (R13791, EC 2.7.1.-). Catalysed by beta-glucoside PTS system EIICBA component: bglF (MCOLE_v1c00130), bglF (MCOLE_v1c06420).
D-Fructose <=> D-Fructose 6-phosphate. ATP + D-Fructose <=> ADP + D-Fructose 6-phosphate (R00760, EC 2.7.1.4). Catalysed by fructokinase: scrK (MCOLE_v1c05370).
Sucrose <=> D-Fructose. Sucrose + H2O <=> D-Fructose + D-Glucose (R00801, EC 3.2.1.26). Catalysed by beta-fructofuranosidase: scrB (MCOLE_v1c05380), scrB (MCOLE_v1c05490).
Enzyme N6-(dihydrolipoyl)lysine + NAD+ <=> Enzyme N6-(lipoyl)lysine + NADH + H+ (R07618, EC 1.8.1.4). Catalysed by dihydrolipoyl dehydrogenase: pdhD.
Sinigrin-6-phosphate + H2O <=> Allyl isothiocyanate + Sulfate + D-Glucose 6-phosphate (R13792, EC 3.2.1.86). Catalysed by 6-phospho-beta-glucosidase: bglA (MCOLE_v1c00160), bglA (MCOLE_v1c00170), bglA (MCOLE_v1c00430), bglA (MCOLE_v1c06380).

Other genes on the map:
plsX (MCOLE_v1c02470): phosphate acyltransferase [K03621; EC 2.3.1.274]
